Path2Models BMID000000141796: Reactions with no subsystem (part 2 of 5)
Organism: Desulfococcus oleovorans (strain DSM 6200 / Hxd3)
659 reactions and 417 genes.

- H(+) + S-adenosyl-L-homocysteine + a [protein]-N5-methyl-L-glutamine <=> S-adenosyl-L-methionine + a [protein]-L-glutamine in the intracellular. MNXR24116_i, encoded by MetaCyc_GHF3_480_MONOMER.
- H(+) + 2 S-adenosyl-L-homocysteine + precorrin-2(7-) <=> 2 S-adenosyl-L-methionine + uroporphyrinogen III(8-) in the intracellular. MNXR5286_i (EC 2.1.1.107), encoded by MetaCyc_GHF3_2191_MONOMER or MetaCyc_GHF3_3295_MONOMER.
- H(+) + S-adenosyl-L-homocysteine + a phospholipid cyclopropane fatty acid <=> a phospholipid olefinic fatty acid + S-adenosyl-L-methionine in the intracellular. S-Adenosyl-L-methionine:unsaturated-phospholipid methyltransferase (cyclizing) (EC 2.1.1.79), encoded by MetaCyc_GHF3_354_MONOMER. KEGG R03411.
- H(+) + S-adenosyl-L-homocysteine + menaquinol-8 <=> S-adenosyl-L-methionine + 2-demethylmenaquinol-8 in the intracellular. MNXR710_i (EC 2.1.1.163), encoded by MetaCyc_GHF3_1514_MONOMER.
- S-adenosyl-L-homocysteine + a methylated ribosomal protein L11 <=> S-adenosyl-L-methionine + a non-methylated ribosomal protein L11 in the intracellular. MNXR24277_i, encoded by MetaCyc_GHF3_108_MONOMER or MetaCyc_GHF3_1510_MONOMER.
- 2 H(+) + an epoxyqueuosine34 in tRNA + adenine + L-methionine zwitterion <=> a 7-aminomethyl-7-deazaguanosine34 in tRNA + S-adenosyl-L-methionine in the intracellular. MNXR24120_i (EC 2.4.99.17), encoded by MetaCyc_GHF3_84_MONOMER.
- 7-ammoniomethyl-7-deazaguanine + a guanine34 in tRNA <=> a 7-aminomethyl-7-deazaguanosine34 in tRNA + guanine in the intracellular. MNXR63854_i (EC 2.4.2.29), encoded by MetaCyc_GHF3_85_MONOMER.
- H2O + guanosine <=> aldehydo-D-ribose + guanine in the intracellular. MNXR24172_i (EC 3.2.2.1), no gene assigned.
- beta-D-ribose <=> aldehydo-D-ribose in the intracellular. MNXR24255_i, no gene assigned.
- H2O + cytidine <=> aldehydo-D-ribose + cytosine in the intracellular. MNXR5507_i (EC 3.2.2.-), no gene assigned.
- H2O + adenosine <=> adenine + aldehydo-D-ribose in the intracellular. MNXR20082_i (EC 3.2.2.7), no gene assigned.
- H2O + uridine <=> uracil + aldehydo-D-ribose in the intracellular. MNXR6175_i (EC 3.2.2.3), no gene assigned.
- H(+) + queuine + a guanine34 in tRNA <=> guanine + queuosine at position 34 of a tRNA in the intracellular. MNXR62085_i (EC 2.4.2.29), encoded by MetaCyc_GHF3_85_MONOMER.
- an epoxyqueuosine34 in tRNA <=> queuosine at position 34 of a tRNA in the intracellular. MNXR49556_i, no gene assigned.
- H(+) + S-adenosyl-L-homocysteine + tRNA containing 5-methylaminomethyl-2-thiouridylate <=> S-adenosyl-L-methionine + a tRNA containing 5-aminomethyl-2-thiouridine in the intracellular. S-adenosyl-L-methionine:tRNA 5-methylaminomethyl-2-thiouridine methyltransferase (EC 2.1.1.61), encoded by MetaCyc_GHF3_2840_MONOMER or MetaCyc_GHF3_1775_MONOMER. KEGG R00601.
- precorrin-7: C44H52N4O14 + S-adenosyl-L-methionine <=> precorrin-8X(7-) + S-adenosyl-L-homocysteine + 2 H(+) in the intracellular. RXN-13826, no gene assigned.
- precorrin-6B + S-adenosyl-L-methionine <=> precorrin-7: C44H52N4O14 + S-adenosyl-L-homocysteine + CO(2) + 3 H(+) in the intracellular. RXN-13824, no gene assigned.
- H(+) + S-adenosyl-L-homocysteine + acetate + precorrin-6A <=> precorrin-5(8-) + S-adenosyl-L-methionine + H2O in the intracellular. MNXR32316_i (EC 2.1.1.152), no gene assigned.
- 2 H(+) + precorrin-4(8-) + S-adenosyl-L-homocysteine <=> S-adenosyl-L-methionine + precorrin-3B in the intracellular. MNXR36765_i (EC 2.1.1.131), no gene assigned.
- H2O + NAD(+) + precorrin-3B <=> H(+) + NADH(2-) + precorrin-3A(7-) + dioxygen in the intracellular. MNXR37261_i (EC 1.14.13.83), no gene assigned.
- H(+) + NADH(2-) + a [pyruvate dehydrogenase E2 protein] N6-lipoyl-L-lysine <=> a [pyruvate dehydrogenase E2 protein] N6-dihydrolipoyl-L-lysine + NAD(+) in the intracellular. MNXR24110_i (EC 1.8.1.4), no gene assigned.
- CoA + a [pyruvate dehydrogenase E2 protein] N6-S-acetyldihydrolipoyl-L-lysine <=> a [pyruvate dehydrogenase E2 protein] N6-dihydrolipoyl-L-lysine + acetyl-CoA(4-) in the intracellular. MNXR24111_i (EC 2.3.1.12), no gene assigned.
- 2 H2O + acetyl-CoA(4-) <=> 5 H(+) + CoA + glyoxylate in the intracellular. MNXR22522_i, no gene assigned.
- D-threo-isocitrate(3-) <=> succinate(2-) + glyoxylate in the intracellular. MNXR3074_i (EC 4.1.3.1), no gene assigned.
- H(+) + succinate(2-) + cystathionine <=> L-cysteine zwitterion + O-succinyl-L-homoserinate(1-) in the intracellular. R02508 (EC 2.5.1.48), encoded by Dole_1401. KEGG R02508.
- (5-hydroxyindol-3-yl)acetaldehyde + L-cysteine zwitterion <=> 5-hydroxyindole thiazolidine carboxylate + H2O in the intracellular. MNXR21031_i, no gene assigned.
- CoA + O-succinyl-L-homoserinate(1-) <=> L-homoserine zwitterion + succinyl-CoA in the intracellular. MNXR61980_i (EC 2.3.1.46), no gene assigned.
- H(+) + CoA + N(2)-(3-carboxylatopropionyl)-L-arginine(1-) <=> L-argininium(1+) + succinyl-CoA in the intracellular. MNXR61879_i (EC 2.3.1.109), no gene assigned.
- H(+) + glycine + succinyl-CoA <=> CoA + CO(2) + 5-aminolevulinate in the intracellular. MNXR61836_i (EC 2.3.1.37), encoded by MetaCyc_GHF3_696_MONOMER.
- H(+) + pyruvate + a [pyruvate dehydrogenase E2 protein] N6-lipoyl-L-lysine <=> CO(2) + a [pyruvate dehydrogenase E2 protein] N6-S-acetyldihydrolipoyl-L-lysine in the intracellular. MNXR24112_i (EC 1.2.4.1), no gene assigned.
- Thiamine diphosphate + a [pyruvate dehydrogenase E2 protein] N6-S-acetyldihydrolipoyl-L-lysine <=> a [pyruvate dehydrogenase E2 protein] N6-lipoyl-L-lysine + 2-Hydroxyethyl-ThPP in the intracellular. MNXR62612_i, no gene assigned.
- pyruvate + 2-Hydroxyethyl-ThPP <=> H(+) + 2-acetyllactate + Thiamine diphosphate in the intracellular. 2-Acetolactate pyruvate-lyase (carboxylating) (EC 2.2.1.6), encoded by Dole_1326 or Dole_2037 or Dole_2038. KEGG R03050, R04672.
- H(+) + 2-acetyllactate + an oxidized electron acceptor <=> CO(2) + butane-2,3-dione + AH2 in the intracellular. MNXR63289_i, no gene assigned.
- (O(3)S.S.SO(3))(2-) + AH2 + HSO(3)(-) <=> trioxidosulfanidosulfate(1-) + 2 HSO(3)(-) + an oxidized electron acceptor in the intracellular. MNXR62088_i, no gene assigned.
- AH2 + benzoylsuccinyl-CoA <=> 2-carboxymethyl-3-hydroxyphenylpropionyl-CoA + an oxidized electron acceptor in the intracellular. MNXR63676_i, encoded by MetaCyc_GHF3_158_MONOMER.
- 2 H(+) + ascorbate + an oxidized electron acceptor <=> AH2 + Ascorbate radical in the intracellular. MNXR62255_i, no gene assigned.
- 3-oxo-23,24-bisnorchol-4-en-22-oyl-CoA + an oxidized electron acceptor <=> 3-oxo-23,24-bisnorchol-4,17(20)-dien-22-oyl-CoA + AH2 in the intracellular. MNXR62678_i (EC 1.3.99.-), no gene assigned.
- 3-oxo-23,24-bisnorchol-4,17(20)-dien-22-oyl-CoA + H2O <=> 3-oxo-23,24-bisnorchol-4-en-17-ol-22-oyl-CoA in the intracellular. MNXR22339_i (EC 4.2.1.-), no gene assigned.
- androstenedione + propanoyl-CoA <=> 3-oxo-23,24-bisnorchol-4-en-17-ol-22-oyl-CoA in the intracellular. MNXR62679_i (EC 2.3.1.-), encoded by MetaCyc_GHF3_1495_MONOMER.
- 3-oxochol-4-en-24-oyl-CoA + an oxidized electron acceptor <=> 3-oxochol-4,22-dien-24-oyl-CoA + AH2 in the intracellular. MNXR62673_i (EC 1.3.99.-), no gene assigned.
- 3-oxochol-4,22-dien-24-oyl-CoA + H2O <=> 22-hydroxy-3-oxochol-4-en-24-oyl-CoA in the intracellular. MNXR22323_i (EC 4.2.1.-), no gene assigned.
- H(+) + NADH(2-) + 3,22-dioxochol-4-en-24-oyl-CoA <=> NAD(+) + 22-hydroxy-3-oxochol-4-en-24-oyl-CoA in the intracellular. MNXR22324_i (EC 1.1.1.35), encoded by MetaCyc_GHF3_158_MONOMER or MetaCyc_GHF3_851_MONOMER or MetaCyc_GHF3_1706_MONOMER.
- 2 H(+) + NADH(2-) + urate <=> 9H-xanthine + H2O + NAD(+) in the intracellular. MNXR26379_i (EC 1.17.1.4), no gene assigned.
- H2O + 2 NAD(+) + UDP-N-acetyl-alpha-D-mannosamine <=> 3 H(+) + 2 NADH(2-) + UDP-N-acetyl-beta-D-mannosaminouronate in the intracellular. MNXR64215_i (EC 1.1.1.-), encoded by MetaCyc_GHF3_1844_MONOMER.
- H(+) + UDP + beta-D-ManNAcA-(1->4)-alpha-D-GlcNAc-1-diphospho-ditrans,octacis-undecaprenol <=> N-acetyl-D-glucosaminyldiphospho-ditrans,octacis-undecaprenol + UDP-N-acetyl-beta-D-mannosaminouronate in the intracellular. MNXR56888_i (EC 2.4.1.180), no gene assigned.
- UDP-N-acetyl-alpha-D-glucosamine(2-) + ditrans,octacis-undecaprenyl phosphate <=> N-acetyl-D-glucosaminyldiphospho-ditrans,octacis-undecaprenol + UMP(2-) in the intracellular. UDP-N-acetyl-D-glucosamine:undecaprenyl-phosphate N-acetyl-D-glucosamine phosphotransferase (EC 2.7.8.33), no gene assigned. KEGG R08856.
- UMP(2-) + H2O <=> uridine + phosphate in the intracellular. RXN-14025, encoded by MetaCyc_GHF3_1183_MONOMER.
- ditrans,octacis-undecaprenyl phosphate + UDP-N-acetylmuramoyl-L-alanyl-γ-D-glutamyl-L-lysyl-D-alanine <=> N-acetylmuramoyl-L-alanyl-γ-D-glutamyl-L-lysyl- D-alanyl-diphosphoundecaprenol + UMP(2-) in the intracellular. MNXR37391_i (EC 2.7.8.13), encoded by MetaCyc_GHF3_2833_MONOMER.
- H(+) + N-acetylmuramoyl-L-alanyl-D-glutamyl-L-lysyl-D-alanine-diphosphoundecaprenyl-N-acetylglucosamine + UDP <=> N-acetylmuramoyl-L-alanyl-γ-D-glutamyl-L-lysyl- D-alanyl-diphosphoundecaprenol + UDP-N-acetyl-alpha-D-glucosamine(2-) in the intracellular. MNXR62354_i (EC 2.4.1.227), encoded by MetaCyc_GHF3_2830_MONOMER.
- UDP-N-acetyl-alpha-D-glucosamine(2-) + an (3R)-3-hydroxymyristoyl-[acp] <=> UDP-3-O-[(3R)-3-hydroxytetradecanoyl]-N-acetyl-alpha-D-glucosamine + holo-[acyl-carrier protein] in the intracellular. MNXR38095_i (EC 2.3.1.129), encoded by MetaCyc_GHF3_2884_MONOMER.
- H2O + an oleoyl-[acp] <=> oleate + holo-[acyl-carrier protein] in the intracellular. MNXR36854_i (EC 3.1.2.14), no gene assigned.
- H(+) + a pimelyl-[acp] + L-alanine zwitterion <=> 8-amino-7-oxononanoic acid zwitterion + CO(2) + holo-[acyl-carrier protein] in the intracellular. MNXR37414_i (EC 2.3.1.47), encoded by MetaCyc_GHF3_696_MONOMER.
- a 1,2-diacylglycerol-3-phosphate + holo-[acyl-carrier protein] <=> 1-acyl-sn-glycerol 3-phosphate + a 2,3,4-saturated fatty acyl-[acp] in the intracellular. MNXR63931_i (EC 2.3.1.51), encoded by MetaCyc_GHF3_129_MONOMER or MetaCyc_GHF3_1004_MONOMER or MetaCyc_GHF3_1907_MONOMER or MetaCyc_GHF3_2535_MONOMER.
- a 1,2-diacylglycerol-3-phosphate + holo-[acyl-carrier protein] <=> 1-acyl-sn-glycerol 3-phosphate + acyl-[acyl-carrier protein] in the intracellular. acyl-ACP:1-acyl-sn-glycerol-3-phosphate 2-O-acyltransferase (EC 2.3.1.51), encoded by MetaCyc_GHF3_129_MONOMER or MetaCyc_GHF3_1004_MONOMER or MetaCyc_GHF3_1907_MONOMER or MetaCyc_GHF3_2535_MONOMER. KEGG R09381.
- sn-glycerol 3-phosphate(2-) + acyl-[acyl-carrier protein] <=> 1-acyl-sn-glycerol 3-phosphate + holo-[acyl-carrier protein] in the intracellular. acyl-ACP:sn-glycerol-3-phosphate 1-O-acyltransferase (EC 2.3.1.15), encoded by MetaCyc_GHF3_2017_MONOMER. KEGG R09380.
- 1-palmitoyl-sn-glycerol 3-phosphate + a palmitoyl-[acp] <=> dipalmitoyl phosphatidate + holo-[acyl-carrier protein] in the intracellular. MNXR38007_i (EC 2.3.1.51), encoded by MetaCyc_GHF3_129_MONOMER or MetaCyc_GHF3_1004_MONOMER or MetaCyc_GHF3_1907_MONOMER or MetaCyc_GHF3_2535_MONOMER.
- H(+) + UDP-2,3-bis(3-hydroxytetradecanoyl)-D-glucosamine(2-) + holo-[acyl-carrier protein] <=> UDP-3-O-[(3R)-3-hydroxytetradecanoyl]-D-glucosamine(1-) + an (3R)-3-hydroxymyristoyl-[acp] in the intracellular. MNXR38093_i (EC 2.3.1.191), encoded by MetaCyc_GHF3_2886_MONOMER.
- H(+) + NADPH + a 3-oxo-myristoyl-[acp] <=> NADP(+) + an (3R)-3-hydroxymyristoyl-[acp] in the intracellular. MNXR23878_i (EC 1.1.1.100), encoded by MetaCyc_GHF3_2113_MONOMER.
- H2O + a trans tetradec-2-enoyl-[acp] <=> an (3R)-3-hydroxymyristoyl-[acp] in the intracellular. MNXR23879_i (EC 4.2.1.59), no gene assigned.
- H(+) + a cis,cis-delta17,29-3-oxo-C48:2-[acp] + NADPH <=> a cis,cis-delta17,29-3-hydroxyC48:2-[acp] + NADP(+) in the intracellular. MNXR64079_i (EC 1.1.1.100), encoded by MetaCyc_GHF3_2113_MONOMER.
- H(+) + a cis-delta9-3-oxo-C28:1-[acp] + NADPH <=> a cis-delta9-3-hydroxyC28:1-[acp] + NADP(+) in the intracellular. MNXR64035_i (EC 1.1.1.100), encoded by MetaCyc_GHF3_2113_MONOMER.
- H(+) + a cis-delta11-3-oxo-C30:1-[acp] + NADPH <=> a cis-delta11-3-hydroxyC30:1-[acp] + NADP(+) in the intracellular. MNXR64021_i (EC 1.1.1.100), encoded by MetaCyc_GHF3_2113_MONOMER.
- H(+) + NADPH + a 3-oxo-palmitoyl-[acp] <=> an (R)-3-hydroxypalmitoyl-[acp] + NADP(+) in the intracellular. MNXR23882_i (EC 1.1.1.100), encoded by MetaCyc_GHF3_2113_MONOMER.
- H2O + a trans hexadecenoyl-[acp] <=> an (R)-3-hydroxypalmitoyl-[acp] in the intracellular. MNXR20008_i (EC 4.2.1.59), no gene assigned.
- H(+) + a cis-delta21-3-oxo-C40:1-[acp] + NADPH <=> a cis-delta21-3-hydroxyC40:1-[acp] + NADP(+) in the intracellular. MNXR64043_i (EC 1.1.1.100), encoded by MetaCyc_GHF3_2113_MONOMER.
- H(+) + a cis-delta19-3-oxo-C38:1-[acp] + NADPH <=> a cis-delta19-3-hydroxyC38:1-[acp] + NADP(+) in the intracellular. MNXR64012_i (EC 1.1.1.100), encoded by MetaCyc_GHF3_2113_MONOMER.
- H(+) + a cis,cis-delta13,25-3-oxo-C44:2-[acp] + NADPH <=> a cis,cis-delta13,25-3-hydroxyC44:2-[acp] + NADP(+) in the intracellular. MNXR64031_i (EC 1.1.1.100), encoded by MetaCyc_GHF3_2113_MONOMER.
- H(+) + a 3-oxo-cis-vaccenoyl-[acp] + NADPH <=> a (R)-3-hydroxy-cis-vaccenoyl-[acp] + NADP(+) in the intracellular. MNXR23892_i (EC 1.1.1.100), encoded by MetaCyc_GHF3_2113_MONOMER.
- a (R)-3-hydroxy-cis-vaccenoyl-[acp] <=> a cis-vaccen-2-enoyl-[acp] + H2O in the intracellular. MNXR23893_i (EC 4.2.1.59), no gene assigned.
- H(+) + a cis-vaccen-2-enoyl-[acp] + NADPH <=> a cis-vaccenoyl-[acp] + NADP(+) in the intracellular. MNXR23894_i, no gene assigned.
- H(+) + cis-vaccenate + holo-[acyl-carrier protein] <=> a cis-vaccenoyl-[acp] + H2O in the intracellular. MNXR37890_i (EC 3.1.2.14), no gene assigned.
- H(+) + a 3-oxo-cis-Δ7-tetradecenoyl-[acp] + NADPH <=> a 3R-hydroxy cis Δ7-tetradecenoyl-[acp] + NADP(+) in the intracellular. MNXR20965_i (EC 1.1.1.100), encoded by MetaCyc_GHF3_2113_MONOMER.
- a 3R-hydroxy cis Δ7-tetradecenoyl-[acp] <=> a trans-Δ3-cis-Δ7-tetradecenoyl-[acp] + H2O in the intracellular. MNXR20966_i (EC 4.2.1.59), no gene assigned.
- H(+) + a trans-Δ3-cis-Δ7-tetradecenoyl-[acp] + NADPH <=> a cis-Δ7-tetradecenoyl-[acp] + NADP(+) in the intracellular. MNXR20967_i (EC 1.3.1.10), no gene assigned.
- a 3-oxo-cis-Δ9-hexadecenoyl-[acp] + CO(2) + holo-[acyl-carrier protein] <=> a cis-Δ7-tetradecenoyl-[acp] + a malonyl-[acp] in the intracellular. MNXR37316_i (EC 2.3.1.41), no gene assigned.
- a 3-oxo-cis-Δ7-tetradecenoyl-[acp] + CO(2) + holo-[acyl-carrier protein] <=> a cis-Δ5-dodecenoyl-[acp] + a malonyl-[acp] in the intracellular. MNXR37315_i (EC 2.3.1.41), encoded by MetaCyc_GHF3_1876_MONOMER.
- H(+) + a trans-Δ3-cis-Δ5-dodecenoyl-[acp] + NADPH <=> a cis-Δ5-dodecenoyl-[acp] + NADP(+) in the intracellular. MNXR24132_i (EC 1.3.1.10), no gene assigned.
- H(+) + a cis,cis-delta11,29-3-oxo-C48:2-[acp] + NADPH <=> a cis,cis-delta11,29-3-hydroxy C48:2-[acp] + NADP(+) in the intracellular. MNXR64085_i (EC 1.1.1.100), encoded by MetaCyc_GHF3_2113_MONOMER.
- H(+) + a cis,cis-delta21,39-3-oxo-C58:2-[acp] + NADPH <=> a cis,cis-delta21,39-3-hydroxyC58:2-[acp] + NADP(+) in the intracellular. MNXR64074_i (EC 1.1.1.100), encoded by MetaCyc_GHF3_2113_MONOMER.
- H(+) + a cis,cis-delta7,19-3-oxo-C38:2-[acp] + NADPH <=> a cis,cis-delta7,19-3-hydroxyC38:2-[acp] + NADP(+) in the intracellular. MNXR64040_i (EC 1.1.1.100), encoded by MetaCyc_GHF3_2113_MONOMER.
- H(+) + a 3-oxo-pimelyl-[acp] methyl ester + NADPH <=> a 3R-hydroxypimelyl-[acp] methyl ester + NADP(+) in the intracellular. MNXR21510_i (EC 1.1.1.100), encoded by MetaCyc_GHF3_2113_MONOMER.
- a 3R-hydroxypimelyl-[acp] methyl ester <=> an enoylpimelyl-[acp] methyl ester + H2O in the intracellular. MNXR21511_i (EC 4.2.1.59), no gene assigned.
- H(+) + a cis,cis-delta19,31-3-oxo-C50:2-[acp] + NADPH <=> a cis,cis-delta19,31-3-hydroxyC50:2-[acp] + NADP(+) in the intracellular. MNXR64091_i (EC 1.1.1.100), encoded by MetaCyc_GHF3_2113_MONOMER.
- NADPH + a 3-oxo-behenoyl-[acp] <=> NADP(+) + a (R)-3-hydroxybehenoyl-[acp] in the intracellular. MNXR24442_i (EC 1.1.1.100), encoded by MetaCyc_GHF3_2113_MONOMER.
- H(+) + a cis,cis-delta5,23-3-oxo-C42:2-[acp] + NADPH <=> a cis,cis-delta5,23-3-hydroxyC42:2-[acp] + NADP(+) in the intracellular. MNXR64024_i (EC 1.1.1.100), encoded by MetaCyc_GHF3_2113_MONOMER.
- H(+) + a cis,cis-delta15,33-3-oxo-C52:2-[acp] + NADPH <=> a cis,cis-delta15,33-3-hydroxy C52:2-[acp] + NADP(+) in the intracellular. MNXR64017_i (EC 1.1.1.100), encoded by MetaCyc_GHF3_2113_MONOMER.
- H(+) + a 3-oxo-stearoyl-[acp] + NADPH <=> a (R)-3-hydroxystearoyl-[acp] + NADP(+) in the intracellular. MNXR23932_i (EC 1.1.1.100), encoded by MetaCyc_GHF3_2113_MONOMER.
- a trans-octadec-2-enoyl-[acp] + H2O <=> a (R)-3-hydroxystearoyl-[acp] in the intracellular. MNXR23933_i (EC 4.2.1.59), no gene assigned.
- H(+) + a cis-delta5-3-oxo-C24:1-[acp] + NADPH <=> a cis-delta5-3-hydroxyC24:1-[acp] + NADP(+) in the intracellular. MNXR64080_i (EC 1.1.1.100), encoded by MetaCyc_GHF3_2113_MONOMER.
- H(+) + a cis,cis-delta7,25-3-oxo-C44:2-[acp] + NADPH <=> a cis,cis-delta7,25-3-hydroxyC44:2-[acp] + NADP(+) in the intracellular. MNXR64056_i (EC 1.1.1.100), encoded by MetaCyc_GHF3_2113_MONOMER.
- H(+) + NADPH + a 3-oxo-docosapentaenoyl [acp] <=> NADP(+) + 3R-hydroxy-docosapentaenoyl [acp] in the intracellular. MNXR62742_i (EC 1.1.1.100), encoded by MetaCyc_GHF3_2113_MONOMER.
- H(+) + a 3-oxo-cis-Δ9-hexadecenoyl-[acp] + NADPH <=> a 3R-hydroxy cis Δ9-hexadecenoyl-[acp] + NADP(+) in the intracellular. MNXR20969_i (EC 1.1.1.100), encoded by MetaCyc_GHF3_2113_MONOMER.
- a 3R-hydroxy cis Δ9-hexadecenoyl-[acp] <=> a trans-Δ3-cis-Δ9-hexadecenoyl-[acp] + H2O in the intracellular. MNXR20970_i (EC 4.2.1.59), no gene assigned.
- H(+) + a trans-Δ3-cis-Δ9-hexadecenoyl-[acp] + NADPH <=> NADP(+) + a palmitoleoyl-[acp] in the intracellular. MNXR20971_i (EC 1.3.1.10), no gene assigned.
- (KDO)2-(palmitoleoyl)-lipid IVA + holo-[acyl-carrier protein] <=> a palmitoleoyl-[acp] + (KDO)2-lipid IVA in the intracellular. MNXR37224_i (EC 2.3.1.-), no gene assigned.
- H2O + a palmitoleoyl-[acp] <=> H(+) + holo-[acyl-carrier protein] + palmitoleate in the intracellular. MNXR37888_i (EC 3.1.2.14), no gene assigned.
- (KDO)2-(palmitoleoyl-myristoyl)-lipid A + holo-[acyl-carrier protein] <=> a myristoyl-[acp] + (KDO)2-(palmitoleoyl)-lipid IVA in the intracellular. MNXR37202_i (EC 2.3.1.-), no gene assigned.
- holo-[acyl-carrier protein] + Kdo2-lipid A(6-) <=> (KDO)2-(lauroyl)-lipid IVA + a myristoyl-[acp] in the intracellular. MNXR37201_i (EC 2.3.1.-), encoded by MetaCyc_GHF3_1468_MONOMER.
- H(+) + a myristoyl-[acp] + malonyl-CoA <=> CoA + CO(2) + a 3-oxo-palmitoyl-[acp] in the intracellular. MNXR63797_i (EC 2.3.1.41), encoded by MetaCyc_GHF3_1876_MONOMER.
- CO(2) + a 3-oxo-palmitoyl-[acp] + holo-[acyl-carrier protein] <=> a myristoyl-[acp] + a malonyl-[acp] in the intracellular. MNXR37885_i (EC 2.3.1.41), encoded by MetaCyc_GHF3_1876_MONOMER.
- H(+) + NADH(2-) + a trans tetradec-2-enoyl-[acp] <=> a myristoyl-[acp] + NAD(+) in the intracellular. MNXR23953_i (EC 1.3.1.9), no gene assigned.
- 2 H(+) + NADH(2-) + sirohydrochlorin <=> H(+) + precorrin-2(7-) + NAD(+) in the intracellular. MNXR61936_i (EC 1.3.1.76), encoded by MetaCyc_GHF3_3285_MONOMER.
- H(+) + precorrin-3A(7-) + S-adenosyl-L-homocysteine <=> S-adenosyl-L-methionine + precorrin-2(7-) in the intracellular. MNXR4115_i (EC 2.1.1.130), no gene assigned.
- 2 H(+) + S-adenosyl-L-methionine + cobalt-precorrin-7 <=> CO(2) + S-adenosyl-L-homocysteine + cobalt-precorrin-8x in the intracellular. MNXR9219_i (EC 2.1.1.196), no gene assigned.
- cobalt-precorrin-8x <=> cobyrinate in the intracellular. MNXR37818_i, no gene assigned.
- 2 H2O + 2 ATP + 2 L-glutamine zwitterion + cobyrinate <=> 3 H(+) + 2 ADP + 2 L-glutamate + 2 phosphate + cob(II)yrinic acid a,c diamide(4-) in the intracellular. MNXR63614_i (EC 6.3.5.11), encoded by MetaCyc_GHF3_586_MONOMER or MetaCyc_GHF3_587_MONOMER or MetaCyc_GHF3_1050_MONOMER or MetaCyc_GHF3_1290_MONOMER or MetaCyc_GHF3_1511_MONOMER or MetaCyc_GHF3_1599_MONOMER or MetaCyc_GHF3_1654_MONOMER or MetaCyc_GHF3_2546_MONOMER or MetaCyc_GHF3_2635_MONOMER or MetaCyc_GHF3_2709_MONOMER or MetaCyc_GHF3_2820_MONOMER.
- 3 H(+) + flavin mononucleotide + 2 cob(I)yrinate a,c-diamide <=> FMNH2 + 2 cob(II)yrinic acid a,c diamide(4-) in the intracellular. MNXR62101_i (EC 1.16.8.1), no gene assigned.
- H(+) + NADH(2-) + FMNH2 + dioxygen <=> 5,6-dimethylbenzimidazole + D-erythrose 4-phosphate(2-) + unknown + NAD(+) in the intracellular. MNXR23444_i (EC 1.14.99.40), no gene assigned.
- NADH(2-) + 3-ammonio-2-oxopropyl phosphate(1-) + CO(2) <=> 4-(phosphonooxy)-L-threonine + NAD(+) in the intracellular. 4-(phosphonooxy)threonine:NAD oxidoreductase (EC 1.1.1.262), encoded by MetaCyc_GHF3_648_MONOMER. KEGG R05837.
- phytenal: C20H38O + NAD(+) + H2O <=> phytenate: C20H37O2 + NADH(2-) + 2 H(+) in the intracellular. RXN66-479, no gene assigned.
- H(+) + NADH(2-) + propanoyl-CoA <=> CoA + NAD(+) + propanal in the intracellular. MNXR62675_i (EC 1.2.1.-), no gene assigned.
- H(+) + NADH(2-) + 3-oxo-fatty acyl-CoA(4-) <=> a (3S)-3-hydroxyacyl-CoA + NAD(+) in the intracellular. MNXR61444_i (EC 1.1.1.211, 1.1.1.35), encoded by MetaCyc_GHF3_158_MONOMER or MetaCyc_GHF3_851_MONOMER or MetaCyc_GHF3_1706_MONOMER.
- H2O + a trans-2-enoyl-CoA <=> a (3S)-3-hydroxyacyl-CoA in the intracellular. MNXR20333_i (EC 4.2.1.17, 4.2.1.74), encoded by MetaCyc_GHF3_171_MONOMER or MetaCyc_GHF3_681_MONOMER or MetaCyc_GHF3_918_MONOMER or MetaCyc_GHF3_1106_MONOMER or MetaCyc_GHF3_1479_MONOMER or MetaCyc_GHF3_1626_MONOMER or MetaCyc_GHF3_1665_MONOMER or MetaCyc_GHF3_1984_MONOMER or MetaCyc_GHF3_2209_MONOMER or MetaCyc_GHF3_2282_MONOMER or MetaCyc_GHF3_2399_MONOMER or MetaCyc_GHF3_2562_MONOMER or MetaCyc_GHF3_2592_MONOMER or MetaCyc_GHF3_2908_MONOMER or MetaCyc_GHF3_3170_MONOMER or MetaCyc_GHF3_3281_MONOMER.
- a (3R)-3-hydroxyacyl-CoA <=> a (3S)-3-hydroxyacyl-CoA in the intracellular. MNXR20609_i (EC 5.1.2.3), encoded by MetaCyc_GHF3_158_MONOMER.
- 4 H(+) + NADH(2-) + 3-oxocholest-4-en-26-oate <=> 3-oxocholest-4-en-26-al + H2O + NAD(+) in the intracellular. MNXR62693_i (EC 1.2.1.-), no gene assigned.
- H(+) + NADH(2-) + dioxygen + 3-oxocholest-4-en-26-ol <=> 3-oxocholest-4-en-26-al + 2 H2O + NAD(+) in the intracellular. MNXR62694_i (EC 1.1.1.-), no gene assigned.
- 2 H(+) + NADH(2-) + 3-oxo-24-ethyl-cholest-4-en-26-oate <=> 3-oxo-24-ethyl-26-al-cholest-4-ene + H2O + NAD(+) in the intracellular. MNXR22364_i (EC 1.2.1.-), no gene assigned.
- H(+) + NADH(2-) + 3-oxo-24-ethyl-26-al-cholest-4-ene <=> 3-oxo-24-ethyl-26-hydroxy-cholest-4-ene + NAD(+) in the intracellular. MNXR22365_i (EC 1.1.1.-), no gene assigned.
- H(+) + NADH(2-) + 3-oxo-24-ethyl-cholest-4-ene + dioxygen <=> 3-oxo-24-ethyl-26-hydroxy-cholest-4-ene + H2O + NAD(+) in the intracellular. MNXR22366_i (EC 1.14.13.-), no gene assigned.
- H(+) + NADH(2-) + 4-hydroxybenzoyl-acetyl-CoA <=> 3-(4-hydroxyphenyl)-3-hydroxy-propionyl-CoA + NAD(+) in the intracellular. MNXR21331_i (EC 1.1.1.35), encoded by MetaCyc_GHF3_158_MONOMER or MetaCyc_GHF3_851_MONOMER or MetaCyc_GHF3_1706_MONOMER.
- H2O + 4-coumaroyl-CoA <=> 3-(4-hydroxyphenyl)-3-hydroxy-propionyl-CoA in the intracellular. MNXR21330_i (EC 4.2.1.17), encoded by MetaCyc_GHF3_171_MONOMER or MetaCyc_GHF3_681_MONOMER or MetaCyc_GHF3_918_MONOMER or MetaCyc_GHF3_1106_MONOMER or MetaCyc_GHF3_1479_MONOMER or MetaCyc_GHF3_1626_MONOMER or MetaCyc_GHF3_1665_MONOMER or MetaCyc_GHF3_1984_MONOMER or MetaCyc_GHF3_2209_MONOMER or MetaCyc_GHF3_2282_MONOMER or MetaCyc_GHF3_2399_MONOMER or MetaCyc_GHF3_2562_MONOMER or MetaCyc_GHF3_2592_MONOMER or MetaCyc_GHF3_2908_MONOMER or MetaCyc_GHF3_3170_MONOMER or MetaCyc_GHF3_3281_MONOMER.
- H(+) + NADH(2-) + 3-oxohexanoyl-CoA <=> (S)-3-hydroxyhexanoyl-CoA + NAD(+) in the intracellular. MNXR62629_i (EC 1.1.1.35), encoded by MetaCyc_GHF3_158_MONOMER or MetaCyc_GHF3_851_MONOMER or MetaCyc_GHF3_1706_MONOMER.
- H(+) + NADH(2-) + 3-oxodecanoyl-CoA <=> (S)-3-hydroxydecanoyl-CoA + NAD(+) in the intracellular. MNXR62610_i (EC 1.1.1.35), encoded by MetaCyc_GHF3_158_MONOMER or MetaCyc_GHF3_851_MONOMER or MetaCyc_GHF3_1706_MONOMER.
- H(+) + NADH(2-) + 3-[(3aS,4S,5R,7aS)-5-hydroxy-7a-methyl-1-oxo-octahydro-1H-inden-4-yl]-3-oxopropanoyl-CoA <=> NAD(+) + 3-[(3aS,4S,5R,7aS)-5-hydroxy-7a-methyl-1-oxo-octahydro-1H-inden-4-yl]-3-hydroxypropanoyl-CoA in the intracellular. MNXR22345_i (EC 1.1.1.35), encoded by MetaCyc_GHF3_158_MONOMER or MetaCyc_GHF3_851_MONOMER or MetaCyc_GHF3_1706_MONOMER.
- H2O + (2E)-3-[(3aS,4S,5R,7aS)-5-hydroxy-7a-methyl-1-oxo-octahydro-1H-inden-4-yl]prop-2-enoyl-CoA <=> 3-[(3aS,4S,5R,7aS)-5-hydroxy-7a-methyl-1-oxo-octahydro-1H-inden-4-yl]-3-hydroxypropanoyl-CoA in the intracellular. MNXR22344_i (EC 4.2.1.-), no gene assigned.
- H(+) + NADH(2-) + 3,24-dioxocholest-4-en-26-oyl-CoA <=> NAD(+) + 24-hydroxy-3-oxocholest-4-en-26-oyl-CoA in the intracellular. MNXR22320_i (EC 1.1.1.35), encoded by MetaCyc_GHF3_158_MONOMER or MetaCyc_GHF3_851_MONOMER or MetaCyc_GHF3_1706_MONOMER.
- H2O + 3-oxocholest-4,24-dien-26-oyl-CoA <=> 24-hydroxy-3-oxocholest-4-en-26-oyl-CoA in the intracellular. MNXR22319_i (EC 4.2.1.-), no gene assigned.
- H(+) + NADH(2-) + a trans-2-enoyl-[acyl-carrier protein] <=> a 2,3,4-saturated fatty acyl-[acp] + NAD(+) in the intracellular. MNXR20330_i (EC 1.3.1.9), no gene assigned.
- H(+) + a trans-2-enoyl-[acyl-carrier protein] + NADPH <=> NADP(+) + a 2,3,4-saturated fatty acyl-[acp] in the intracellular. MNXR20331_i (EC 1.3.1.10), no gene assigned.
- CO(2) + a 3-oxoacyl-[acp] + holo-[acyl-carrier protein] <=> a 2,3,4-saturated fatty acyl-[acp] + a malonyl-[acp] in the intracellular. MNXR36837_i (EC 2.3.1.41), encoded by MetaCyc_GHF3_2034_MONOMER or MetaCyc_GHF3_1876_MONOMER.
- a cis-docos-3-enoyl-[acp] + a malonyl-[acp] <=> a cis-delta5-3-oxo-C24:1-[acp] + CO(2) + holo-[acyl-carrier protein] in the intracellular. MNXR64038_i (EC 2.3.1.41), encoded by MetaCyc_GHF3_1876_MONOMER.
- petroselinate + holo-[acyl-carrier protein] <=> a petroselinoyl-[acp] + H2O in the intracellular. MNXR37889_i (EC 3.1.2.14), no gene assigned.
- a cis-delta17-C36:1-[acp] + a malonyl-[acp] <=> a cis-delta19-3-oxo-C38:1-[acp] + CO(2) + holo-[acyl-carrier protein] in the intracellular. MNXR64009_i (EC 2.3.1.41), encoded by MetaCyc_GHF3_1876_MONOMER.
- a cis-delta11-3-oxo-C30:1-[acp] + CO(2) + holo-[acyl-carrier protein] <=> a cis-delta9-C28:1-[acp] + a malonyl-[acp] in the intracellular. MNXR64020_i (EC 2.3.1.41), encoded by MetaCyc_GHF3_1876_MONOMER.
- a cis-delta5-C24:1-[acp] + a malonyl-[acp] <=> a cis-delta7-3-oxo-C26:1-[acp] + CO(2) + holo-[acyl-carrier protein] in the intracellular. MNXR64045_i (EC 2.3.1.41), encoded by MetaCyc_GHF3_1876_MONOMER.
- H(+) + a cis-delta7-3-oxo-C26:1-[acp] + NADPH <=> a cis-delta7-3-hydroxyC26:1-[acp] + NADP(+) in the intracellular. MNXR64052_i (EC 1.1.1.100), encoded by MetaCyc_GHF3_2113_MONOMER.